Alternate Carbon Metabolism in an organism or community that the file does not name
Subsystem of MegaModel for ASV00136;seqs=217325;samples=295 from 1 members (ModelSEED/MicrobiomeNotebooks), a genome-scale metabolic model of an organism or community that the file does not name. It holds 18 reactions and 21 genes.
The model file names no subsystems; reactions are grouped by the subsystem or pathway that their identifiers have in BiGG, VMH, KEGG or MetaCyc, so a group may be only a fragment of its pathway.

- D-Glyceraldehyde + H+ + NADH <-> Glycerol + NAD+ in the cytosol. alcohol dehydrogenase (glycerol) (EC 1.1.1.1), encoded by RBATCC27255_RS09575.
- ATP + D-Fructose 1-phosphate -> ADP + D-Fructose 1,6-bisphosphate + H+ in the cytosol. fructose-1-phosphate kinase (EC 2.7.1.56), encoded by unknown gene and RBATCC27255_RS04520.
- Glycerol 3-phosphate + NADP+ -> Dihydroxyacetone phosphate + H+ + NADPH in the cytosol. glycerol-3-phosphate dehydrogenase (NADP) (EC 1.1.1.94), encoded by RBATCC27255_RS06435.
- 4-Hydroxy-2-oxopentanoate -> Acetaldehyde + Pyruvate in the cytosol. 4-hydroxy-2-oxopentanoate aldolase (EC 4.1.3.39), encoded by RBATCC27255_RS03010 or RBATCC27255_RS06240.
- H2O + maltotriose -> D-glucose + Maltose in the cytosol. Maltodextrin Glucosidase (Maltotriose) (EC 3.2.1.20), no gene assigned.
- Maltose + maltotriose -> D-glucose + Maltotetraose in the cytosol. Amylomaltase (maltotriose) (EC 2.4.1.25), encoded by RBATCC27255_RS08910.
- Maltose + Maltotetraose -> maltopentaose + D-glucose in the cytosol. Amylomaltase (maltotetraose) (EC 2.4.1.25), encoded by RBATCC27255_RS08910.
- Maltose + maltopentaose -> Maltohexaose + D-glucose in the cytosol. Amylomaltase (maltopentaose) (EC 2.4.1.25), encoded by RBATCC27255_RS08910.
- Maltose + Maltohexaose -> maltoheptaose + D-glucose in the cytosol. Amylomaltase (maltohexaose) (EC 2.4.1.25), encoded by RBATCC27255_RS08910.
- Trehalose <-> Maltose in the cytosol. maltose trehalose isomerase (EC 5.4.99.16), encoded by RBATCC27255_RS09245.
- 2-Oxobutanoate + CoA -> Propanoyl-CoA + Formate in the cytosol. 2-Oxobutanoate formate lyase (EC 2.3.1.54), encoded by RBATCC27255_RS03060.
- D-Tagatose 6-phosphate + ATP -> D-Tagatose 1,6-biphosphate + ADP + H+ in the cytosol. Phosphofructokinase (EC 2.7.1.11), encoded by (RBATCC27255_RS04520 and unknown gene) or RBATCC27255_RS09120 or RBATCC27255_RS01620.
- 2-phosphonatoglycolate(3-) + H2O -> glycolate + phosphate in the cytosol. Phosphoglycolate Phosphatase (EC 3.1.3.18), encoded by RBATCC27255_RS04755 or RBATCC27255_RS04495.
- D-Mannose 1-phosphate <-> D-Mannose 6-phosphate in the cytosol. Phosphomannomutase (EC 5.4.2.8), encoded by RBATCC27255_RS08090 or RBATCC27255_RS04205.
- Propanoyl phosphate + ADP <-> Propionate + ATP in the cytosol. Propionate kinase (EC 2.7.2.1), encoded by RBATCC27255_RS09560.
- L-tartrate -> H2O + Oxaloacetate in the cytosol. L(+)-tartrate dehydratase (EC 4.2.1.32), encoded by RBATCC27255_RS00625 or RBATCC27255_RS00630.
- alpha,alpha-Trehalose 6-phosphate + H2O -> D-Glucose 6-phosphate + D-glucose in the cytosol. trehalose-6-phosphate hydrolase (EC 3.2.1.93), encoded by RBATCC27255_RS09715.
- UDPglucose <-> UDP-D-galactose(2-) in the cytosol. UDPglucose 4-Epimerase (EC 5.1.3.2), encoded by RBATCC27255_RS09055 or RBATCC27255_RS10020 or RBATCC27255_RS05665.